One subsystem of output (mishakula-group/BioEMMA_article), a genome-scale metabolic model of an organism or community that the file does not name: 6 reactions and 5 genes.

1. alanine racemase, EC 5.1.1.10, 5.1.1.1
   L-Alanine <-> D-Alanine  (cytosol)
   Genes: BJKHBEAE_00370 or BJKHBEAE_00891 or BJKHBEAE_01461 or BJKHBEAE_01738 or BJKHBEAE_03502
   KEGG R00401; MetaNetX MNXR95693

2. glutamine racemase, EC 5.1.1.10, 5.1.1.1
   L-Glutamine <-> D-Glutamine  (cytosol)
   Genes: BJKHBEAE_00370 or BJKHBEAE_00891 or BJKHBEAE_01461 or BJKHBEAE_01738 or BJKHBEAE_03502
   KEGG R00579; MetaNetX MNXR106589

3. serine racemase, EC 5.1.1.10, 5.1.1.1
   L-Serine <-> D-Serine  (cytosol)
   Genes: BJKHBEAE_00370 or BJKHBEAE_00891 or BJKHBEAE_01461 or BJKHBEAE_01738 or BJKHBEAE_03502
   KEGG R00589; MetaNetX MNXR104348

4. ornithine racemase, EC 5.1.1.10, 5.1.1.1
   Ornithine <-> D-Ornithine  (cytosol)
   Genes: BJKHBEAE_00370 or BJKHBEAE_00891 or BJKHBEAE_01461 or BJKHBEAE_01738 or BJKHBEAE_03502
   KEGG R00672; MetaNetX MNXR106636

5. 2-Amino-3-mercaptopropionic acid racemase, EC 5.1.1.10, 5.1.1.1
   L-Cysteine <-> D-Cysteine  (cytosol)
   Genes: BJKHBEAE_00370 or BJKHBEAE_00891 or BJKHBEAE_01461 or BJKHBEAE_01738 or BJKHBEAE_03502
   KEGG R00903; MetaNetX MNXR106740

6. amino-acid racemase, EC 5.1.1.10, 5.1.1.1
   L-Amino acid <-> D-Amino acid  (cytosol)
   Genes: BJKHBEAE_00370 or BJKHBEAE_00891 or BJKHBEAE_01461 or BJKHBEAE_01738 or BJKHBEAE_03502
   KEGG R01265; MetaNetX MNXR106895

Genes: BJKHBEAE_00370, BJKHBEAE_00891, BJKHBEAE_01461, BJKHBEAE_01738, BJKHBEAE_03502

Subsystem: PWY-8072